One subsystem of GCF_001423465 (apachecolab/GEM-Generation-Pipeline), a genome-scale metabolic model of an organism or community that the file does not name: 12 reactions and 19 genes.
The model file names no subsystems; reactions are grouped by the subsystem or pathway that their identifiers have in BiGG, VMH, KEGG or MetaCyc, so a group may be only a fragment of its pathway.

1. Glycolaldehyde dehydrogenase, EC 1.2.1.21
   Glycolaldehyde + H2O + Nicotinamide adenine dinucleotide => Glycolate + 2 H+ + Nicotinamide adenine dinucleotide - reduced  (cytosol)
   Genes: WP_049860826.1 or WP_056844550.1

2. 2-amino-4-hydroxy-6-hydroxymethyldihydropteridine diphosphokinase
   2 Amino 4 hydroxy 6 hydroxymethyl 7 8 dihydropteridine + ATP => 2 Amino 4 hydroxy 6 hydroxymethyl 7 8 dihydropteridine diphosphate + AMP + H+  (cytosol)
   Genes: WP_056845249.1 or WP_056845311.1

3. Dihydropteroate synthase, EC 2.5.1.15
   2 Amino 4 hydroxy 6 hydroxymethyl 7 8 dihydropteridine diphosphate + 4-Aminobenzoate => Dihydropteroate + Diphosphate  (cytosol)
   Genes: WP_049858667.1

4. Aminomethyltransferase, EC 2.1.2.10
   5-Formyltetrahydrofolate + H+ => H2O + 5,10-Methenyltetrahydrofolate  (cytosol)
   Genes: WP_056844726.1 or WP_056844951.1

5. Methenyltetrahydrofolate cyclohydrolase, EC 1.5.1.15, 3.5.4.9
   H2O + 5,10-Methenyltetrahydrofolate <=> 10-Formyltetrahydrofolate + H+  (cytosol)
   Genes: WP_056843584.1

6. Formyltetrahydrofolate deformylase, EC 3.5.1.10
   10-Formyltetrahydrofolate + H2O => Formate + H+ + 5,6,7,8-Tetrahydrofolate  (cytosol)
   Genes: WP_043191308.1 or WP_056845086.1

7. Glycine Cleavage System, EC 1.4.4.2, 1.8.1.4, 2.1.2.10
   Glycine + Nicotinamide adenine dinucleotide + 5,6,7,8-Tetrahydrofolate => CO2 + 5,10-Methylenetetrahydrofolate + Nicotinamide adenine dinucleotide - reduced + Ammonium  (cytosol)
   Genes: (WP_049859857.1 and WP_056844725.1 and WP_056844726.1) or (WP_049859857.1 and WP_056844951.1 and WP_056844952.1 and WP_056844953.1)

8. Methylenetetrahydrofolate dehydrogenase (NADP), EC 1.5.1.5
   5,10-Methylenetetrahydrofolate + Nicotinamide adenine dinucleotide phosphate <=> 5,10-Methenyltetrahydrofolate + Nicotinamide adenine dinucleotide phosphate - reduced  (cytosol)
   Genes: WP_056843584.1

9. Tetrahydrofolate aminomethyltransferase, EC 2.1.2.10
   H2O + 5,10-Methenyltetrahydrofolate => 5-Formyltetrahydrofolate + H+  (cytosol)
   Genes: WP_043192788.1 or WP_049861775.1

10. 5 formethyltetrahydrofolate cyclo ligase, EC 6.3.3.2
   5-Formyltetrahydrofolate + ATP => ADP + 5,10-Methenyltetrahydrofolate + Phosphate  (cytosol)
   Genes: WP_056844733.1

11. Methylenetetrahydrofolate dehydrogenase  NAD, EC 1.5.1.15
   5,10-Methylenetetrahydrofolate + Nicotinamide adenine dinucleotide => 5,10-Methenyltetrahydrofolate + Nicotinamide adenine dinucleotide - reduced  (cytosol)
   Genes: WP_056845329.1

12. 5,10-methylenetetrahydrofolate reductase (NADH), EC 1.5.1.20
   2 H+ + 5,10-Methylenetetrahydrofolate + Nicotinamide adenine dinucleotide - reduced => 5-Methyltetrahydrofolate + Nicotinamide adenine dinucleotide  (cytosol)
   Genes: WP_056844492.1

Subsystem: Folate Metabolism